One subsystem of results_no_weight_file (opencobra/cobratoolbox), a genome-scale metabolic model of Escherichia coli str. K-12 substr. MG1655: 3 reactions.
The model file names no subsystems; reactions are grouped by the subsystem or pathway that their identifiers have in BiGG, VMH, KEGG or MetaCyc, so a group may be only a fragment of its pathway.

1. Choline sulfate sulfohydrolase
   H2O + Choline sulfate <=> so4 + chol  (cytosol)

2. Choline sulfate sulfohydrolase
   H2O + Choline sulfate <=> chol + so4  (extracellular space)

3. Choline sulfate sulfohydrolase
   H2O + Choline sulfate <=> chol + so4  (periplasm)

Subsystem: choline-O-sulfate degradation